Keratan sulfate biosynthesis in Homo sapiens
Subsystem of blankName (saracardoso/Metabolic_Models), a genome-scale metabolic model of Homo sapiens. It holds 59 reactions and 22 genes.

1. MAR07335, EC 2.4.99.6
   CMP-N-acetylneuraminate + l2fn2m2masn => CMP + H+ + keratan sulfate I biosynthesis, precursor 1  (Golgi apparatus)
   Genes: ST3GAL4 or ST3GAL3

2. MAR07336
   keratan sulfate I biosynthesis, precursor 1 + UDP-N-acetylglucosamine => H+ + keratan sulfate I biosynthesis, precursor 2 + UDP  (Golgi apparatus)
   Genes: B3GNT7 or B3GNT2 or B4GAT1 or QTGAL or B3GNT4 or B3GNT8 or B3GNT3

3. MAR07337
   keratan sulfate I biosynthesis, precursor 2 + UDP-galactose => H+ + keratan sulfate I biosynthesis, precursor 3 + UDP  (Golgi apparatus)
   Genes: B4GALT1 or B4GALT2 or B4GALT5 or B4GALT3

4. MAR07338
   keratan sulfate I biosynthesis, precursor 3 + UDP-N-acetylglucosamine => H+ + keratan sulfate I biosynthesis, precursor 4 + UDP  (Golgi apparatus)
   Genes: B3GNT7 or B3GNT2 or B4GAT1 or QTGAL or B3GNT4 or B3GNT8 or B3GNT3

5. MAR07339, EC 2.8.2.-
   keratan sulfate I biosynthesis, precursor 4 + PAPS => H+ + keratan sulfate I biosynthesis, precursor 5 + PAP  (Golgi apparatus)
   Genes: CHST5 or CHST4 or CHST2 or CHST6

6. MAR07340
   keratan sulfate I biosynthesis, precursor 5 + UDP-galactose => H+ + keratan sulfate I biosynthesis, precursor 6 + UDP  (Golgi apparatus)
   Genes: B4GALT1 or B4GALT2 or B4GALT5 or B4GALT3

7. MAR07341
   keratan sulfate I biosynthesis, precursor 6 + UDP-N-acetylglucosamine => H+ + keratan sulfate I biosynthesis, precursor 7 + UDP  (Golgi apparatus)
   Genes: B3GNT7 or B3GNT2 or B4GAT1 or QTGAL or B3GNT4 or B3GNT8 or B3GNT3

8. MAR07342, EC 2.8.2.-
   keratan sulfate I biosynthesis, precursor 7 + PAPS => H+ + keratan sulfate I biosynthesis, precursor 8 + PAP  (Golgi apparatus)
   Genes: CHST5 or CHST4 or CHST2 or CHST6

9. MAR07343
   keratan sulfate I biosynthesis, precursor 8 + UDP-galactose => H+ + keratan sulfate I biosynthesis, precursor 9 + UDP  (Golgi apparatus)
   Genes: B4GALT1 or B4GALT2 or B4GALT5 or B4GALT3

10. MAR07344
   keratan sulfate I biosynthesis, precursor 9 + UDP-N-acetylglucosamine => H+ + keratan sulfate I biosynthesis, precursor 10 + UDP  (Golgi apparatus)
   Genes: B3GNT7 or B3GNT2 or B4GAT1 or QTGAL or B3GNT4 or B3GNT8 or B3GNT3

11. MAR07345, EC 2.8.2.-
   keratan sulfate I biosynthesis, precursor 10 + PAPS => H+ + keratan sulfate I biosynthesis, precursor 11 + PAP  (Golgi apparatus)
   Genes: CHST5 or CHST4 or CHST2 or CHST6

12. MAR07346
   keratan sulfate I biosynthesis, precursor 11 + UDP-galactose => H+ + keratan sulfate I biosynthesis, precursor 12 + UDP  (Golgi apparatus)
   Genes: B4GALT1 or B4GALT2 or B4GALT5 or B4GALT3

13. MAR07347
   keratan sulfate I biosynthesis, precursor 12 + UDP-N-acetylglucosamine => H+ + keratan sulfate I biosynthesis, precursor 13 + UDP  (Golgi apparatus)
   Genes: B3GNT7 or B3GNT2 or B4GAT1 or QTGAL or B3GNT4 or B3GNT8 or B3GNT3

14. MAR07348, EC 2.8.2.-
   keratan sulfate I biosynthesis, precursor 13 + PAPS => H+ + keratan sulfate I biosynthesis, precursor 14 + PAP  (Golgi apparatus)
   Genes: CHST5 or CHST4 or CHST2 or CHST6

15. MAR07349
   keratan sulfate I biosynthesis, precursor 14 + UDP-galactose => H+ + keratan sulfate I biosynthesis, precursor 15 + UDP  (Golgi apparatus)
   Genes: B4GALT1 or B4GALT2 or B4GALT5 or B4GALT3

16. MAR07350
   keratan sulfate I biosynthesis, precursor 15 + UDP-N-acetylglucosamine => H+ + keratan sulfate I biosynthesis, precursor 16 + UDP  (Golgi apparatus)
   Genes: B3GNT7 or B3GNT2 or B4GAT1 or QTGAL or B3GNT4 or B3GNT8 or B3GNT3

17. MAR07351, EC 2.8.2.-
   keratan sulfate I biosynthesis, precursor 16 + PAPS => H+ + keratan sulfate I biosynthesis, precursor 17 + PAP  (Golgi apparatus)
   Genes: CHST5 or CHST4 or CHST2 or CHST6

18. MAR07352
   keratan sulfate I biosynthesis, precursor 17 + UDP-galactose => H+ + keratan sulfate I biosynthesis, precursor 18 + UDP  (Golgi apparatus)
   Genes: B4GALT1 or B4GALT2 or B4GALT5 or B4GALT3

19. MAR07353
   keratan sulfate I biosynthesis, precursor 18 + UDP-N-acetylglucosamine => H+ + keratan sulfate I biosynthesis, precursor 19 + UDP  (Golgi apparatus)
   Genes: B3GNT7 or B3GNT2 or B4GAT1 or QTGAL or B3GNT4 or B3GNT8 or B3GNT3

20. MAR07354, EC 2.8.2.-
   keratan sulfate I biosynthesis, precursor 19 + PAPS => H+ + keratan sulfate I biosynthesis, precursor 20 + PAP  (Golgi apparatus)
   Genes: CHST5 or CHST4 or CHST2 or CHST6

21. MAR07355
   keratan sulfate I biosynthesis, precursor 20 + UDP-galactose => H+ + keratan sulfate I biosynthesis, precursor 21 + UDP  (Golgi apparatus)
   Genes: B4GALT1 or B4GALT2 or B4GALT5 or B4GALT3

22. MAR07356
   keratan sulfate I biosynthesis, precursor 21 + UDP-N-acetylglucosamine => H+ + keratan sulfate I biosynthesis, precursor 22 + UDP  (Golgi apparatus)
   Genes: B3GNT7 or B3GNT2 or B4GAT1 or QTGAL or B3GNT4 or B3GNT8 or B3GNT3

23. MAR07357, EC 2.8.2.-
   keratan sulfate I biosynthesis, precursor 22 + PAPS => H+ + keratan sulfate I biosynthesis, precursor 23 + PAP  (Golgi apparatus)
   Genes: CHST5 or CHST4 or CHST2 or CHST6

24. MAR07358
   keratan sulfate I biosynthesis, precursor 23 + UDP-galactose => H+ + keratan sulfate I biosynthesis, precursor 24 + UDP  (Golgi apparatus)
   Genes: B4GALT1 or B4GALT2 or B4GALT5 or B4GALT3

25. MAR07359
   keratan sulfate I biosynthesis, precursor 24 + UDP-N-acetylglucosamine => H+ + keratan sulfate I biosynthesis, precursor 25 + UDP  (Golgi apparatus)
   Genes: B3GNT7 or B3GNT2 or B4GAT1 or QTGAL or B3GNT4 or B3GNT8 or B3GNT3

26. MAR07360, EC 2.8.2.-
   keratan sulfate I biosynthesis, precursor 25 + PAPS => H+ + keratan sulfate I biosynthesis, precursor 26 + PAP  (Golgi apparatus)
   Genes: CHST5 or CHST4 or CHST2 or CHST6

27. MAR07361
   keratan sulfate I biosynthesis, precursor 26 + UDP-galactose => H+ + keratan sulfate I biosynthesis, precursor 27 + UDP  (Golgi apparatus)
   Genes: B4GALT1 or B4GALT2 or B4GALT5 or B4GALT3

28. MAR07362
   keratan sulfate I biosynthesis, precursor 27 + UDP-N-acetylglucosamine => H+ + keratan sulfate I biosynthesis, precursor 28 + UDP  (Golgi apparatus)
   Genes: B3GNT7 or B3GNT2 or B4GAT1 or QTGAL or B3GNT4 or B3GNT8 or B3GNT3

29. MAR07363, EC 2.8.2.-
   keratan sulfate I biosynthesis, precursor 28 + PAPS => H+ + keratan sulfate I biosynthesis, precursor 29 + PAP  (Golgi apparatus)
   Genes: CHST5 or CHST4 or CHST2 or CHST6

30. MAR07364
   keratan sulfate I biosynthesis, precursor 29 + UDP-galactose => H+ + keratan sulfate I biosynthesis, precursor 30 + UDP  (Golgi apparatus)
   Genes: B4GALT1 or B4GALT2 or B4GALT5 or B4GALT3

31. MAR07365
   keratan sulfate I biosynthesis, precursor 30 + UDP-N-acetylglucosamine => H+ + keratan sulfate I biosynthesis, precursor 31 + UDP  (Golgi apparatus)
   Genes: B3GNT7 or B3GNT2 or B4GAT1 or QTGAL or B3GNT4 or B3GNT8 or B3GNT3

32. MAR07366, EC 2.8.2.-
   keratan sulfate I biosynthesis, precursor 31 + PAPS => H+ + keratan sulfate I biosynthesis, precursor 32 + PAP  (Golgi apparatus)
   Genes: CHST5 or CHST4 or CHST2 or CHST6

33. MAR07367
   keratan sulfate I biosynthesis, precursor 32 + UDP-galactose => H+ + keratan sulfate I biosynthesis, precursor 33 + UDP  (Golgi apparatus)
   Genes: B4GALT1 or B4GALT2 or B4GALT5 or B4GALT3

34. MAR07368
   keratan sulfate I biosynthesis, precursor 33 + UDP-N-acetylglucosamine => H+ + keratan sulfate I biosynthesis, precursor 34 + UDP  (Golgi apparatus)
   Genes: B3GNT7 or B3GNT2 or B4GAT1 or QTGAL or B3GNT4 or B3GNT8 or B3GNT3

35. MAR07369, EC 2.8.2.-
   keratan sulfate I biosynthesis, precursor 34 + PAPS => H+ + keratan sulfate I biosynthesis, precursor 35 + PAP  (Golgi apparatus)
   Genes: CHST5 or CHST4 or CHST2 or CHST6

36. MAR07370
   keratan sulfate I biosynthesis, precursor 35 + UDP-galactose => H+ + keratan sulfate I biosynthesis, precursor 36 + UDP  (Golgi apparatus)
   Genes: B4GALT1 or B4GALT2 or B4GALT5 or B4GALT3

37. MAR07371, EC 2.8.2.17, 2.8.2.21
   keratan sulfate I biosynthesis, precursor 36 + PAPS => H+ + keratan sulfate I + PAP  (Golgi apparatus)
   Genes: CHST3 or CHST7 or CHST1

38. MAR07442, EC 2.4.99.4
   CMP-N-acetylneuraminate + core 2 => CMP + H+ + keratan sulfate II biosynthesis, precursor 1  (Golgi apparatus)
   Genes: ST3GAL1 or ST3GAL4 or ST3GAL2

39. MAR07443
   keratan sulfate II biosynthesis, precursor 1 + UDP-galactose => H+ + keratan sulfate II biosynthesis, precursor 2 + UDP  (Golgi apparatus)
   Genes: B4GALT1 or B4GALT2 or B4GALT5 or B4GALT3

40. MAR07444
   keratan sulfate II biosynthesis, precursor 2 + UDP-N-acetylglucosamine => H+ + keratan sulfate II biosynthesis, precursor 3 + UDP  (Golgi apparatus)
   Genes: B3GNT7 or B3GNT2 or B4GAT1 or QTGAL or B3GNT4 or B3GNT8 or B3GNT3

41. MAR07445
   keratan sulfate II biosynthesis, precursor 3 + UDP-galactose => H+ + keratan sulfate II biosynthesis, precursor 4 + UDP  (Golgi apparatus)
   Genes: B4GALT1 or B4GALT2 or B4GALT5 or B4GALT3

42. MAR07446
   keratan sulfate II biosynthesis, precursor 4 + UDP-N-acetylglucosamine => H+ + keratan sulfate II biosynthesis, precursor 5 + UDP  (Golgi apparatus)
   Genes: B3GNT7 or B3GNT2 or B4GAT1 or QTGAL or B3GNT4 or B3GNT8 or B3GNT3

43. MAR07447, EC 2.8.2.-
   keratan sulfate II biosynthesis, precursor 5 + PAPS => H+ + keratan sulfate II biosynthesis, precursor 6 + PAP  (Golgi apparatus)
   Genes: CHST5 or CHST4 or CHST2 or CHST6

44. MAR07448
   keratan sulfate II biosynthesis, precursor 6 + UDP-galactose => H+ + keratan sulfate II biosynthesis, precursor 7 + UDP  (Golgi apparatus)
   Genes: B4GALT1 or B4GALT2 or B4GALT5 or B4GALT3

45. MAR07449
   keratan sulfate II biosynthesis, precursor 7 + UDP-N-acetylglucosamine => H+ + keratan sulfate II biosynthesis, precursor 8 + UDP  (Golgi apparatus)
   Genes: B3GNT7 or B3GNT2 or B4GAT1 or QTGAL or B3GNT4 or B3GNT8 or B3GNT3

46. MAR07450, EC 2.8.2.-
   keratan sulfate II biosynthesis, precursor 8 + PAPS => H+ + keratan sulfate II biosynthesis, precursor 9 + PAP  (Golgi apparatus)
   Genes: CHST5 or CHST4 or CHST2 or CHST6

47. MAR07451
   keratan sulfate II biosynthesis, precursor 9 + UDP-galactose => H+ + keratan sulfate II biosynthesis, precursor 10 + UDP  (Golgi apparatus)
   Genes: B4GALT1 or B4GALT2 or B4GALT5 or B4GALT3

48. MAR07452, EC 2.8.2.17, 2.8.2.21
   keratan sulfate II biosynthesis, precursor 10 + PAPS => H+ + keratan sulfate II (core 2-linked) + PAP  (Golgi apparatus)
   Genes: CHST3 or CHST7 or CHST1

49. MAR07471
   core 4 + 2 UDP-galactose => 2 H+ + keratan sulfate II (core 4-linked), biosynthesis, precursor 1 + 2 UDP  (Golgi apparatus)
   Genes: B4GALT1 or B4GALT2 or B4GALT5 or B4GALT3

50. MAR07472, EC 2.4.99.4
   CMP-N-acetylneuraminate + keratan sulfate II (core 4-linked), biosynthesis, precursor 1 => CMP + H+ + keratan sulfate II (core 4-linked), biosynthesis, precursor 2  (Golgi apparatus)
   Genes: ST3GAL1 or ST3GAL4 or ST3GAL2

51. MAR07473
   keratan sulfate II (core 4-linked), biosynthesis, precursor 2 + UDP-N-acetylglucosamine => H+ + keratan sulfate II (core 4-linked), biosynthesis, precursor 3 + UDP  (Golgi apparatus)
   Genes: B3GNT7 or B3GNT2 or B4GAT1 or QTGAL or B3GNT4 or B3GNT8 or B3GNT3

52. MAR07474
   keratan sulfate II (core 4-linked), biosynthesis, precursor 3 + UDP-galactose => H+ + keratan sulfate II (core 4-linked), biosynthesis, precursor 4 + UDP  (Golgi apparatus)
   Genes: B4GALT1 or B4GALT2 or B4GALT5 or B4GALT3

53. MAR07475
   keratan sulfate II (core 4-linked), biosynthesis, precursor 4 + UDP-N-acetylglucosamine => H+ + keratan sulfate II (core 4-linked), biosynthesis, precursor 5 + UDP  (Golgi apparatus)
   Genes: B3GNT7 or B3GNT2 or B4GAT1 or QTGAL or B3GNT4 or B3GNT8 or B3GNT3

54. MAR07476, EC 2.8.2.-
   keratan sulfate II (core 4-linked), biosynthesis, precursor 5 + PAPS => H+ + keratan sulfate II (core 4-linked), biosynthesis, precursor 6 + PAP  (Golgi apparatus)
   Genes: CHST5 or CHST4 or CHST2 or CHST6

55. MAR07477
   keratan sulfate II (core 4-linked), biosynthesis, precursor 6 + UDP-galactose => H+ + keratan sulfate II (core 4-linked), biosynthesis, precursor 7 + UDP  (Golgi apparatus)
   Genes: B4GALT1 or B4GALT2 or B4GALT5 or B4GALT3

56. MAR07478
   keratan sulfate II (core 4-linked), biosynthesis, precursor 7 + UDP-N-acetylglucosamine => H+ + keratan sulfate II (core 4-linked), biosynthesis, precursor 8 + UDP  (Golgi apparatus)
   Genes: B3GNT7 or B3GNT2 or B4GAT1 or QTGAL or B3GNT4 or B3GNT8 or B3GNT3

57. MAR07479, EC 2.8.2.-
   keratan sulfate II (core 4-linked), biosynthesis, precursor 8 + PAPS => H+ + keratan sulfate II (core 4-linked), biosynthesis, precursor 9 + PAP  (Golgi apparatus)
   Genes: CHST5 or CHST4 or CHST2 or CHST6

58. MAR07480
   keratan sulfate II (core 4-linked), biosynthesis, precursor 9 + UDP-galactose => H+ + keratan sulfate II (core 4-linked), biosynthesis, precursor 10 + UDP  (Golgi apparatus)
   Genes: B4GALT1 or B4GALT2 or B4GALT5 or B4GALT3

59. MAR07481, EC 2.8.2.17, 2.8.2.21
   keratan sulfate II (core 4-linked), biosynthesis, precursor 10 + PAPS => H+ + keratan sulfate II (core 4-linked) + PAP  (Golgi apparatus)
   Genes: CHST3 or CHST7 or CHST1